One subsystem of Path2Models BMID000000140614, a genome-scale metabolic model of Lactobacillus brevis (strain ATCC 367 / JCM 1170): 28 reactions and 31 genes.
The model assigns no subsystems; reactions are grouped by the KEGG pathway of their KEGG reaction, so a group may be only a fragment of its pathway. Arrows are two-way because the pipeline did not curate directions.

reaction | equation | compartment | EC | gene rule | PMID
L-Glutamate:ammonia ligase (ADP-forming) | H(+) + L-glutamine zwitterion + ADP + phosphate <-> NH4(+) + ATP + L-glutamate | intracellular | 6.3.1.2 | LVIS_0990 or MetaCyc_GJ8S_990_MONOMER or MetaCyc_GJ8S_991_MONOMER | -
L-Glutamine amidohydrolase | H2O + L-glutamine zwitterion <-> NH4(+) + L-glutamate | intracellular | 1.4.1.13, 1.4.7.1, 3.5.1.2, 3.5.1.38, 4.3.3.6, 6.3.5.4, 6.3.5.5 | LVIS_0990 or MetaCyc_GJ8S_829_MONOMER or MetaCyc_GJ8S_1501_MONOMER or MetaCyc_GJ8S_830_MONOMER | -
N2-Acetyl-L-ornithine:2-oxoglutarate aminotransferase | 2-oxoglutarate + N(2)-acetyl-L-ornithine zwitterion <-> 2-acetamido-5-oxopentanoate + L-glutamate | intracellular | 2.6.1.11 | - | -
N-acetyl-L-glutamate-5-semialdehyde:NADP+ 5-oxidoreductase (phosphrylating) | H(+) + N-acetyl-L-gamma-glutamyl phosphate(3-) + NADPH <-> 2-acetamido-5-oxopentanoate + NADP(+) + phosphate | intracellular | 1.2.1.38 | - | -
L-Proline:NADP+ 5-oxidoreductase | 2 H(+) + (S)-1-pyrroline-5-carboxylate + NADPH <-> L-proline + NADP(+) | intracellular | 1.5.1.2 | LVIS_0538 or MetaCyc_GJ8S_538_MONOMER | -
trans-4-Hydroxy-L-proline:NADP+ 5-oxidoreductase | H(+) + H(+) + NADPH + 1-pyrroline-3-hydroxy-5-carboxylate <-> NADP(+) + trans-4-hydroxy-L-proline zwitterion | intracellular | 1.5.1.12, 1.5.1.2 | LVIS_0538 | -
trans-4-Hydroxy-L-proline:NAD+ 5-oxidoreductase | H(+) + H(+) + NADH(2-) + 1-pyrroline-3-hydroxy-5-carboxylate <-> NAD(+) + trans-4-hydroxy-L-proline zwitterion | intracellular | 1.5.1.12, 1.5.1.2 | LVIS_0538 | -
trans-4-Hydroxy-L-proline:(acceptor) oxidoreductase | H(+) + FADH2 + 1-pyrroline-3-hydroxy-5-carboxylate <-> trans-4-hydroxy-L-proline zwitterion + FAD | intracellular | 1.5.-.-, 1.5.1.12, 1.5.99.8 | LVIS_0538 | -
L-Proline:NAD+ 5-oxidoreductase | H(+) + H(+) + NADH(2-) + (S)-1-pyrroline-5-carboxylate <-> L-proline + NAD(+) | intracellular | 1.5.1.2, 1.5.99.8 | LVIS_0538 | -
N4-Acetylaminobutanal:NAD+ oxidoreductase | 2 H(+) + NADH(2-) + 4-acetamidobutanoate <-> 4-acetamidobutanal + H2O + NAD(+) | intracellular | 1.2.1.3 | MetaCyc_GJ8S_323_MONOMER | -
R00135 | H2O + a peptide <-> L-proline + a peptide | intracellular | 3.4.11.5 | LVIS_1783 or LVIS_2232 | -
L-proline:(acceptor) oxidoreductase | H(+) + AH2 + (S)-1-pyrroline-5-carboxylate <-> L-proline + an oxidized electron acceptor | intracellular | 1.5.99.8 | LVIS_0538 | -
L-Arginine,NADPH:oxygen oxidoreductase (nitric-oxide-forming) | 4 H2O + 2 L-citrulline zwitterion + 2 nitric oxide + 3 NADP(+) <-> H(+) + 4 dioxygen + 3 NADPH + 2 L-argininium(1+) | intracellular | 1.14.13.165, 1.14.13.39 | LVIS_2027 | -
L-Arginine iminohydrolase | H2O + L-argininium(1+) <-> NH4(+) + L-citrulline zwitterion | intracellular | 3.5.3.15, 3.5.3.6 | LVIS_2027 or MetaCyc_GJ8S_2027_MONOMER | -
Carbamoyl-phosphate:L-ornithine carbamoyltransferase | H(+) + L-citrulline zwitterion + phosphate <-> L-ornithinium(1+) + carbamoyl phosphate(2-) | intracellular | 2.1.3.3 | LVIS_2026 or MetaCyc_GJ8S_2026_MONOMER or MetaCyc_GJ8S_2210_MONOMER | -
N2-Acetyl-L-ornithine amidohydrolase | H2O + N(2)-acetyl-L-ornithine zwitterion <-> L-ornithinium(1+) + acetate | intracellular | 3.5.1.14, 3.5.1.16 | MetaCyc_GJ8S_192_MONOMER or MetaCyc_GJ8S_715_MONOMER | -
N-acetyl-L-citrulline amidohydrolase | H2O + N-acetyl-L-citrullinate <-> L-citrulline zwitterion + acetate | intracellular | 3.5.1.16, 3.5.1.- | MetaCyc_GJ8S_192_MONOMER or MetaCyc_GJ8S_715_MONOMER | -
L-Citrulline:L-aspartate ligase (AMP-forming) | H(+) + diphosphate(3-) + AMP + (N(omega)-L-arginino)succinate(1-) <-> L-citrulline zwitterion + ATP + L-aspartate(1-) | intracellular | 6.3.4.5 | - | -
ATP:carbamate phosphotransferase | 2 H(+) + carbamoyl phosphate(2-) + ADP <-> CO(2) + NH4(+) + ATP | intracellular | 2.7.2.2 | LVIS_2023 or LVIS_2207 or MetaCyc_GJ8S_2023_MONOMER or MetaCyc_GJ8S_2207_MONOMER | -
Carbon-dioxide:ammonia ligase (ADP-forming,carbamate-phosphorylating) | 3 H(+) + carbamoyl phosphate(2-) + 2 ADP + phosphate <-> CO(2) + NH4(+) + H2O + 2 ATP | intracellular | 6.3.4.16 | LVIS_2023 or LVIS_2207 or MetaCyc_GJ8S_829_MONOMER | -
4-Guanidinobutanamide amidohydrolase | H2O + 4-guanidiniumylbutanamide(1+) <-> 4-guanidinobutanoic acid zwitterion + NH4(+) | intracellular | 3.5.1.4 | LVIS_1426 or MetaCyc_GJ8S_241_MONOMER or MetaCyc_GJ8S_921_MONOMER or MetaCyc_GJ8S_1426_MONOMER or MetaCyc_GJ8S_1914_MONOMER | -
Agmatine iminohydrolase | H2O + agmatinium(2+) <-> N-carbamoylputrescinium(1+) + NH4(+) | intracellular | 3.5.3.12 | LVIS_2208 or MetaCyc_GJ8S_2208_MONOMER | -
Creatinine iminohydrolase | H(+) + creatinine + H2O <-> NH4(+) + N-methylhydantoin | intracellular | 3.5.4.1, 3.5.4.21 | LVIS_1932 | -
2-(Nomega-L-arginino)succinate arginine-lyase (fumarate-forming) | L-argininium(1+) + fumarate(2-) <-> (N(omega)-L-arginino)succinate(1-) | intracellular | 4.3.2.1 | - | -
acetyl-CoA:L-glutamate N-acetyltransferase | H(+) + CoA + N-acetyl-L-glutamate(2-) <-> acetyl-CoA(4-) + L-glutamate | intracellular | 2.1.4.1, 2.3.1.1 | - | -
D-4-Hydroxy-2-oxoglutarate glyoxylate-lyase | pyruvate + glyoxylate <-> D-4-hydroxy-2-oxoglutarate | intracellular | 4.1.1.3, 4.1.2.14, 4.1.3.16 | LVIS_0324 | -
R03314 | H(+) + H2O + (S)-1-pyrroline-5-carboxylate <-> L-glutamic 5-semialdehyde zwitterion | intracellular | - | - | -
ATP:N-acetyl-L-glutamate 5-phosphotransferase | ATP + N-acetyl-L-glutamate(2-) <-> N-acetyl-L-gamma-glutamyl phosphate(3-) + ADP | intracellular | 2.7.2.8 | - | -

Subsystem: Arginine and proline metabolism